One subsystem of BiGGr 562_60446, a genome-scale metabolic model of Escherichia coli (genome 562.60446): 9 reactions and 9 genes.
The model file names no subsystems; reactions are grouped by the subsystem or pathway that their identifiers have in BiGG, VMH, KEGG or MetaCyc, so a group may be only a fragment of its pathway.

1. cytidine kinase (GTP)
   cytidine + GTP(4-) => cytidine 5'-monophosphate(2-) + GDP(3-) + hydron  (cytosol)
   Genes: IAJMOOJM_00050

2. deoxyuridine phosphorylase
   2'-deoxyuridine + phosphate <=> 2-deoxy-alpha-D-ribose 1-phosphate(2-) + uracil  (cytosol)
   Genes: IAJMOOJM_02097 or IAJMOOJM_02095

3. purine-nucleoside phosphorylase (Deoxyadenosine)
   2'-deoxyadenosine + phosphate <=> 2-deoxy-alpha-D-ribose 1-phosphate(2-) + adenine  (cytosol)
   Genes: IAJMOOJM_02095

4. uridine kinase (ATP:Uridine)
   ATP(4-) + uridine => ADP(3-) + hydron + uridine 5'-monophosphate(2-)  (cytosol)
   Genes: IAJMOOJM_00050

5. Nucleoside triphosphate pyrophosphorylase (gtp)
   GTP(4-) + H2O => guanosine 5'-monophosphate(2-) + hydron + diphosphate(3-)  (cytosol)
   Genes: IAJMOOJM_01985 or IAJMOOJM_03790

6. ADPribose diphosphatase
   ADP-D-ribose(2-) + H2O => adenosine 5'-monophosphate(2-) + 2 hydron + D-ribofuranose 5-phosphate(2-)  (cytosol)
   Genes: IAJMOOJM_03134 or IAJMOOJM_03498

7. Nucleoside triphosphate pyrophosphorylase (itp)
   H2O + ITP(4-) => hydron + IMP(2-) + diphosphate(3-)  (cytosol)
   Genes: IAJMOOJM_03591

8. Nucleoside triphosphate pyrophosphorylase (xtp)
   H2O + XTP(4-) => hydron + diphosphate(3-) + 5'-xanthylate(2-)  (cytosol)
   Genes: IAJMOOJM_03591

9. pyridoxamine kinase
   ATP(4-) + pyridoxaminium(1+) => ADP(3-) + hydron + pyridoxamine 5'-phosphate(1-)  (cytosol)
   Genes: IAJMOOJM_04103

Genes: IAJMOOJM_00050, IAJMOOJM_02097, IAJMOOJM_02095, IAJMOOJM_01985, IAJMOOJM_03790, IAJMOOJM_03134, IAJMOOJM_03498, IAJMOOJM_03591, IAJMOOJM_04103

Subsystem: Nucleotide Metabolism